A KEGG organism pathway
Organism: Legionella micdadei (Prokaryotes > Bacteria > other Gammaproteobacteria > Legionella) (part 1 of 2)
Derived from the reference map by orthology, which does not show that the pathway is active here.

## Reaction sequence 1
(1) 5-Phospho-alpha-D-ribose 1-diphosphate <=> 1-(5-Phospho-D-ribosyl)-ATP. 1-(5-Phospho-D-ribosyl)-ATP + Diphosphate <=> ATP + 5-Phospho-alpha-D-ribose 1-diphosphate (R01071, EC 2.4.2.17). Catalysed by ATP phosphoribosyltransferase: hisG (LMI_1937).
(2) 1-(5-Phospho-D-ribosyl)-ATP <=> Phosphoribosyl-AMP. 1-(5-Phospho-D-ribosyl)-ATP + H2O <=> Phosphoribosyl-AMP + Diphosphate (R04035, EC 3.6.1.31). Catalysed by phosphoribosyl-AMP cyclohydrolase / phosphoribosyl-ATP pyrophosphohydrolase: hisI (LMI_1944).
(3) Phosphoribosyl-AMP <=> 5-(5-Phospho-D-ribosylaminoformimino)-1-(5-phosphoribosyl)-imidazole-4-carboxamide. Phosphoribosyl-AMP + H2O <=> 5-(5-Phospho-D-ribosylaminoformimino)-1-(5-phosphoribosyl)-imidazole-4-carboxamide (R04037, EC 3.5.4.19). Catalysed by phosphoribosyl-AMP cyclohydrolase / phosphoribosyl-ATP pyrophosphohydrolase: hisI.
(4) 5-(5-Phospho-D-ribosylaminoformimino)-1-(5-phosphoribosyl)-imidazole-4-carboxamide <=> N-(5'-Phospho-D-1'-ribulosylformimino)-5-amino-1-(5''-phospho-D-ribosyl)-4-imidazolecarboxamide (R04640, EC 5.3.1.16). Catalysed by phosphoribosylformimino-5-aminoimidazole carboxamide ribotide isomerase: hisA (LMI_1942).
(5) N-(5'-Phospho-D-1'-ribulosylformimino)-5-amino-1-(5''-phospho-D-ribosyl)-4-imidazolecarboxamide <=> D-erythro-1-(Imidazol-4-yl)glycerol 3-phosphate. N-(5'-Phospho-D-1'-ribulosylformimino)-5-amino-1-(5''-phospho-D-ribosyl)-4-imidazolecarboxamide + L-Glutamine <=> D-erythro-1-(Imidazol-4-yl)glycerol 3-phosphate + 1-(5'-Phosphoribosyl)-5-amino-4-imidazolecarboxamide + L-Glutamate (R04558, EC 4.3.2.10). Catalysed by imidazole glycerol-phosphate synthase subunit HisF: hisF (LMI_1943); imidazole glycerol-phosphate synthase subunit HisH: hisH (LMI_1941).
(6) D-erythro-1-(Imidazol-4-yl)glycerol 3-phosphate <=> 3-(Imidazol-4-yl)-2-oxopropyl phosphate. D-erythro-1-(Imidazol-4-yl)glycerol 3-phosphate <=> 3-(Imidazol-4-yl)-2-oxopropyl phosphate + H2O (R03457, EC 4.2.1.19). Catalysed by imidazoleglycerol-phosphate dehydratase / histidinol-phosphatase: hisB (LMI_1940).
(7) 3-(Imidazol-4-yl)-2-oxopropyl phosphate <=> L-Histidinol phosphate. L-Histidinol phosphate + 2-Oxoglutarate <=> 3-(Imidazol-4-yl)-2-oxopropyl phosphate + L-Glutamate (R03243, EC 2.6.1.9). Catalysed by histidinol-phosphate aminotransferase: hisC (LMI_1939), hisC (LMI_2325).
(8) L-Histidinol phosphate <=> L-Histidinol. L-Histidinol phosphate + H2O <=> L-Histidinol + Orthophosphate (R03013, EC 3.1.3.15). Catalysed by imidazoleglycerol-phosphate dehydratase / histidinol-phosphatase: hisB.
(9) L-Histidinol <=> L-Histidinal. L-Histidinol + NAD+ <=> L-Histidinal + NADH + H+ (R03012, EC 1.1.1.23). Catalysed by histidinol dehydrogenase: hisD (LMI_1938).
(10) L-Histidinal <=> L-Histidine. L-Histidinal + H2O + NAD+ <=> L-Histidine + NADH + H+ (R01163, EC 1.1.1.23). Catalysed by histidinol dehydrogenase: hisD.

## Reaction sequence 2
(1) Chorismate <=> 4-Hydroxybenzoate. 4-Hydroxybenzoate + Pyruvate <=> Chorismate (R01302, EC 4.1.3.40). Catalysed by chorismate lyase: ubiC (LMI_1798).
(2) 4-Hydroxybenzoate + all-trans-Polyprenyl diphosphate <=> 4-Hydroxy-3-polyprenylbenzoate. all-trans-Polyprenyl diphosphate + 4-Hydroxybenzoate <=> 4-Hydroxy-3-polyprenylbenzoate + Diphosphate (R05000, EC 2.5.1.39). Catalysed by 4-hydroxybenzoate polyprenyltransferase: ubiA (LMI_1797).
(3) 4-Hydroxy-3-polyprenylbenzoate <=> 2-Polyprenylphenol. 2-Polyprenylphenol + CO2 <=> 4-Hydroxy-3-polyprenylbenzoate (R04985, EC 4.1.1.98). Catalysed by 4-hydroxy-3-polyprenylbenzoate decarboxylase: ubiD (LMI_3136); flavin prenyltransferase: LMI_0138.
(4) 2-Polyprenylphenol <=> 2-Polyprenyl-6-hydroxyphenol. 2-Polyprenylphenol + NADPH + H+ + Oxygen <=> 2-Polyprenyl-6-hydroxyphenol + NADP+ + H2O (R08768, EC 1.14.13.240). Catalysed by 2-polyprenylphenol 6-hydroxylase: visC (LMI_0048).
(5) 2-Polyprenyl-6-hydroxyphenol <=> 2-Polyprenyl-6-methoxyphenol. 2-Polyprenyl-6-hydroxyphenol + S-Adenosyl-L-methionine <=> 2-Polyprenyl-6-methoxyphenol + S-Adenosyl-L-homocysteine (R08769, EC 2.1.1.222). Catalysed by 2-polyprenyl-6-hydroxyphenyl methylase / 3-demethylubiquinone-9 3-methyltransferase: ubiG (LMI_1885).
(6) 2-Polyprenyl-6-methoxyphenol <=> 2-Methoxy-6-all-trans-polyprenyl-1,4-benzoquinol. 2-Polyprenyl-6-methoxyphenol + Oxygen <=> 2-Methoxy-6-all-trans-polyprenyl-1,4-benzoquinol + H2O (R12658, EC 1.14.13.-). Catalysed by 2-octaprenyl-6-methoxyphenol hydroxylase: LMI_0047.
(7) 2-Methoxy-6-all-trans-polyprenyl-1,4-benzoquinol <=> 5-Methoxy-2-methyl-3-(all-trans-polyprenyl)benzene-1,4-diol. S-Adenosyl-L-methionine + 2-Methoxy-6-all-trans-polyprenyl-1,4-benzoquinol <=> S-Adenosyl-L-homocysteine + 5-Methoxy-2-methyl-3-(all-trans-polyprenyl)benzene-1,4-diol (R09737, EC 2.1.1.201). Catalysed by demethylmenaquinone methyltransferase / 2-methoxy-6-polyprenyl-1,4-benzoquinol methylase: ubiE (LMI_0079).
(8) 5-Methoxy-2-methyl-3-(all-trans-polyprenyl)benzene-1,4-diol <=> 3-Demethylubiquinol. 5-Methoxy-2-methyl-3-(all-trans-polyprenyl)benzene-1,4-diol + Reduced acceptor + Oxygen <=> 3-Demethylubiquinol + Acceptor + H2O (R12067, EC 1.14.99.60). Catalysed by 3-demethoxyubiquinol 3-hydroxylase: coq (LMI_0029).
(9) 3-Demethylubiquinol <=> Ubiquinol. S-Adenosyl-L-methionine + 3-Demethylubiquinol <=> S-Adenosyl-L-homocysteine + Ubiquinol (R12657, EC 2.1.1.64). Catalysed by 2-polyprenyl-6-hydroxyphenyl methylase / 3-demethylubiquinone-9 3-methyltransferase: ubiG.

## Reaction sequence 3
(1) L-Glutamate <=> L-Glutamyl-tRNA(Glu). tRNA(Glu) + L-Glutamate + ATP <=> L-Glutamyl-tRNA(Glu) + Diphosphate + AMP (R05578, EC 6.1.1.17). Catalysed by glutamyl-tRNA synthetase: gltX (LMI_2411).
(2) L-Glutamyl-tRNA(Glu) <=> (S)-4-Amino-5-oxopentanoate. L-Glutamyl-tRNA(Glu) + NADPH + H+ <=> (S)-4-Amino-5-oxopentanoate + tRNA(Glu) + NADP+ (R04109, EC 1.2.1.70). Catalysed by glutamyl-tRNA reductase: hemA (LMI_2489).
(3) (S)-4-Amino-5-oxopentanoate <=> 5-Aminolevulinate. 5-Aminolevulinate <=> (S)-4-Amino-5-oxopentanoate (R02272, EC 5.4.3.8). Catalysed by glutamate-1-semialdehyde 2,1-aminomutase: hemL (LMI_1501).
(4) 5-Aminolevulinate <=> Porphobilinogen. 2 5-Aminolevulinate <=> Porphobilinogen + 2 H2O (R00036, EC 4.2.1.24). Catalysed by porphobilinogen synthase: hemB (LMI_1053).
(5) Porphobilinogen <=> Hydroxymethylbilane. 4 Porphobilinogen + H2O <=> Hydroxymethylbilane + 4 Ammonia (R00084, EC 2.5.1.61). Catalysed by hydroxymethylbilane synthase: hemC (LMI_2844).
(6) Hydroxymethylbilane <=> Uroporphyrinogen III. Hydroxymethylbilane <=> Uroporphyrinogen III + H2O (R03165, EC 4.2.1.75). Catalysed by uroporphyrinogen-III synthase: LMI_2845.
(7) Uroporphyrinogen III <=> Coproporphyrinogen III. Uroporphyrinogen III <=> Coproporphyrinogen III + 4 CO2 (R03197, EC 4.1.1.37). Catalysed by uroporphyrinogen decarboxylase: hemE (LMI_2665).
(8) Coproporphyrinogen III <=> Protoporphyrinogen IX. Coproporphyrinogen III + Oxygen <=> Protoporphyrinogen IX + 2 CO2 + 2 H2O (R03220, EC 1.3.3.3). Catalysed by coproporphyrinogen III oxidase: hemF (LMI_1298).
(9) Protoporphyrinogen IX => Protoporphyrin. Protoporphyrinogen IX + 3 Acceptor <=> Protoporphyrin + 3 Reduced acceptor (R12605, EC 1.3.99.-). Catalysed by protoporphyrinogen IX oxidase: LMI_1503.
(10) Protoporphyrin <=> Heme. Protoporphyrin + Fe2+ <=> Heme + 2 H+ (R00310, EC 4.98.1.1). Catalysed by protoporphyrin/coproporphyrin ferrochelatase: hemH (LMI_0936).

## Reaction sequence 4
(1) Phosphoenolpyruvate + D-Erythrose 4-phosphate <=> 2-Dehydro-3-deoxy-D-arabino-heptonate 7-phosphate. Phosphoenolpyruvate + D-Erythrose 4-phosphate + H2O <=> 2-Dehydro-3-deoxy-D-arabino-heptonate 7-phosphate + Orthophosphate (R01826, EC 2.5.1.54). Catalysed by 3-deoxy-7-phosphoheptulonate synthase: aro (LMI_2662).
(2) 2-Dehydro-3-deoxy-D-arabino-heptonate 7-phosphate <=> 3-Dehydroquinate. 2-Dehydro-3-deoxy-D-arabino-heptonate 7-phosphate <=> 3-Dehydroquinate + Orthophosphate (R03083, EC 4.2.3.4). Catalysed by 3-dehydroquinate synthase: aroB (LMI_1185).
(3) 3-Dehydroquinate <=> 3-Dehydroshikimate. 3-Dehydroquinate <=> 3-Dehydroshikimate + H2O (R03084, EC 4.2.1.10). Catalysed by 3-dehydroquinate dehydratase II: aroQ (LMI_0805).
(4) 3-Dehydroshikimate <=> Shikimate. Shikimate + NADP+ <=> 3-Dehydroshikimate + NADPH + H+ (R02413, EC 1.1.1.25). Catalysed by shikimate dehydrogenase: aroE (LMI_0217).
(5) Shikimate <=> Shikimate 3-phosphate. ATP + Shikimate <=> ADP + Shikimate 3-phosphate (R02412, EC 2.7.1.71). Catalysed by shikimate kinase: aroK (LMI_1184).
(6) Shikimate 3-phosphate <=> 5-O-(1-Carboxyvinyl)-3-phosphoshikimate. Phosphoenolpyruvate + Shikimate 3-phosphate <=> Orthophosphate + 5-O-(1-Carboxyvinyl)-3-phosphoshikimate (R03460, EC 2.5.1.19). Catalysed by 3-phosphoshikimate 1-carboxyvinyltransferase: aroA (LMI_1810).
(7) 5-O-(1-Carboxyvinyl)-3-phosphoshikimate <=> Chorismate. 5-O-(1-Carboxyvinyl)-3-phosphoshikimate <=> Chorismate + Orthophosphate (R01714, EC 4.2.3.5). Catalysed by chorismate synthase: aroC (LMI_2615).

## Reaction sequence 5
(1) Chorismate <=> Anthranilate. Chorismate + Ammonia <=> Anthranilate + Pyruvate + H2O (R00985, EC 4.1.3.27). Catalysed by anthranilate synthase component II: pabA (LMI_1229); anthranilate synthase: trpE(G (LMI_1921). Alternatively: Chorismate + L-Glutamine <=> Anthranilate + Pyruvate + L-Glutamate (R00986, EC 4.1.3.27). Catalysed by anthranilate synthase component II: pabA; anthranilate synthase: trpE(G.
(2) Anthranilate <=> N-(5-Phospho-D-ribosyl)anthranilate. N-(5-Phospho-D-ribosyl)anthranilate + Diphosphate <=> Anthranilate + 5-Phospho-alpha-D-ribose 1-diphosphate (R01073, EC 2.4.2.18). Catalysed by anthranilate phosphoribosyltransferase: trpD (LMI_1228).
(3) N-(5-Phospho-D-ribosyl)anthranilate <=> 1-(2-Carboxyphenylamino)-1-deoxy-D-ribulose 5-phosphate (R03509, EC 5.3.1.24). Catalysed by phosphoribosylanthranilate isomerase: trpF (LMI_1852).
(4) 1-(2-Carboxyphenylamino)-1-deoxy-D-ribulose 5-phosphate <=> Indoleglycerol phosphate. 1-(2-Carboxyphenylamino)-1-deoxy-D-ribulose 5-phosphate <=> Indoleglycerol phosphate + CO2 + H2O (R03508, EC 4.1.1.48). Catalysed by indole-3-glycerol phosphate synthase: trpC (LMI_1227).
(5) Indoleglycerol phosphate <=> L-Tryptophan. L-Serine + Indoleglycerol phosphate <=> L-Tryptophan + D-Glyceraldehyde 3-phosphate + H2O (R02722, EC 4.2.1.20). Catalysed by tryptophan synthase alpha chain: trpA (LMI_1850); tryptophan synthase beta chain: trpB (LMI_1851).

## Reaction sequence 6
(1) Acetyl-CoA + Oxaloacetate <=> Citrate. Citrate + CoA <=> Acetyl-CoA + H2O + Oxaloacetate (R00351, EC 2.3.3.1, 2.3.3.5). Catalysed by citrate synthase: gltA (LMI_1813); 2-methylcitrate synthase: prpC (LMI_1511).
(2) Citrate <=> cis-Aconitate. Citrate <=> cis-Aconitate + H2O (R01325, EC 4.2.1.3). Catalysed by aconitate hydratase A / 2-methylisocitrate dehydratase: LMI_1562, acn (LMI_1871).
(3) cis-Aconitate <=> Isocitrate. Isocitrate <=> cis-Aconitate + H2O (R01900, EC 4.2.1.3). Catalysed by aconitate hydratase A / 2-methylisocitrate dehydratase: LMI_1562, acn.
(4) Isocitrate <=> Glyoxylate. Isocitrate <=> Succinate + Glyoxylate (R00479, EC 4.1.3.1). Catalysed by isocitrate/methylisocitrate lyase: aceA (LMI_1712).
(5) Acetyl-CoA + Glyoxylate <=> (S)-Malate. (S)-Malate + CoA <=> Acetyl-CoA + H2O + Glyoxylate (R00472, EC 2.3.3.9). Catalysed by malate synthase: mls (LMI_1713).
(6) (S)-Malate <=> Oxaloacetate. (S)-Malate + NAD+ <=> Oxaloacetate + NADH + H+ (R00342, EC 1.1.1.37). Catalysed by malate dehydrogenase: mdh (LMI_0793).

## Reaction sequence 7
(1) D-Glucose 1-phosphate <=> dTDP-glucose. dTTP + D-Glucose 1-phosphate <=> Diphosphate + dTDP-glucose (R02328, EC 2.7.7.24). Catalysed by glucose-1-phosphate thymidylyltransferase: rmlA (LMI_2889).
(2) dTDP-glucose <=> dTDP-4-oxo-6-deoxy-D-glucose. dTDP-glucose <=> dTDP-4-oxo-6-deoxy-D-glucose + H2O (R06513, EC 4.2.1.46). Catalysed by dTDP-glucose 4,6-dehydratase: rmlB (LMI_2890).
(3) dTDP-4-oxo-6-deoxy-D-glucose <=> dTDP-4-dehydro-beta-L-rhamnose (R06514, EC 5.1.3.13). Catalysed by dTDP-4-dehydrorhamnose 3,5-epimerase: LMI_2133.
(4) dTDP-4-dehydro-beta-L-rhamnose <=> dTDP-L-rhamnose. dTDP-L-rhamnose + NADP+ <=> dTDP-4-dehydro-beta-L-rhamnose + NADPH + H+ (R02777, EC 1.1.1.133). Catalysed by dTDP-4-dehydrorhamnose reductase: rmlD (LMI_2134).

## Reaction sequence 8 (genes listed for only part of it)
(1) Dimethylallyl diphosphate + Isopentenyl diphosphate <=> Geranyl diphosphate. Dimethylallyl diphosphate + Isopentenyl diphosphate <=> Diphosphate + Geranyl diphosphate (R01658, EC 2.5.1.1). Catalysed by farnesyl diphosphate synthase: LMI_0864.
(2) Geranyl diphosphate + Isopentenyl diphosphate <=> trans,trans-Farnesyl diphosphate. Geranyl diphosphate + Isopentenyl diphosphate <=> Diphosphate + trans,trans-Farnesyl diphosphate (R02003, EC 2.5.1.10). Catalysed by farnesyl diphosphate synthase: LMI_0864.
(3) trans,trans-Farnesyl diphosphate + Isopentenyl diphosphate <=> Geranylgeranyl diphosphate. Reaction R02061. No gene is listed for this step.

## Reaction sequence 9 (genes listed for only part of it)
(1) GTP <=> 2,5-Diamino-6-(5-phospho-D-ribosylamino)pyrimidin-4(3H)-one. GTP + 4 H2O <=> Formate + 2,5-Diamino-6-(5-phospho-D-ribosylamino)pyrimidin-4(3H)-one + 2 Orthophosphate (R00425, EC 3.5.4.25). Catalysed by 3,4-dihydroxy 2-butanone 4-phosphate synthase / GTP cyclohydrolase II: ribBA (LMI_1953).
(2) 2,5-Diamino-6-(5-phospho-D-ribosylamino)pyrimidin-4(3H)-one <=> 5-Amino-6-(5'-phosphoribosylamino)uracil. 2,5-Diamino-6-(5-phospho-D-ribosylamino)pyrimidin-4(3H)-one + H2O <=> 5-Amino-6-(5'-phosphoribosylamino)uracil + Ammonia (R03459, EC 3.5.4.26). Catalysed by diaminohydroxyphosphoribosylaminopyrimidine deaminase / 5-amino-6-(5-phosphoribosylamino)uracil reductase: ribD (LMI_1955).
(3) 5-Amino-6-(5'-phosphoribosylamino)uracil <=> 5-Amino-6-(5'-phospho-D-ribitylamino)uracil. 5-Amino-6-(5'-phospho-D-ribitylamino)uracil + NADP+ <=> 5-Amino-6-(5'-phosphoribosylamino)uracil + NADPH + H+ (R03458, EC 1.1.1.193). Catalysed by diaminohydroxyphosphoribosylaminopyrimidine deaminase / 5-amino-6-(5-phosphoribosylamino)uracil reductase: ribD.
(4) 5-Amino-6-(5'-phospho-D-ribitylamino)uracil <=> 5-Amino-6-(1-D-ribitylamino)uracil. Reaction R07280. No gene is listed for this step.
(5) New starting compound: D-Ribulose 5-phosphate <=> L-3,4-Dihydroxybutan-2-one 4-phosphate. D-Ribulose 5-phosphate <=> L-3,4-Dihydroxybutan-2-one 4-phosphate + Formate (R07281, EC 4.1.99.12). Catalysed by 3,4-dihydroxy 2-butanone 4-phosphate synthase / GTP cyclohydrolase II: ribBA.
(6) 5-Amino-6-(1-D-ribitylamino)uracil + L-3,4-Dihydroxybutan-2-one 4-phosphate <=> 6,7-Dimethyl-8-(D-ribityl)lumazine. 5-Amino-6-(1-D-ribitylamino)uracil + L-3,4-Dihydroxybutan-2-one 4-phosphate <=> 6,7-Dimethyl-8-(D-ribityl)lumazine + 2 H2O + Orthophosphate (R04457, EC 2.5.1.78). Catalysed by 6,7-dimethyl-8-ribityllumazine synthase: LMI_3032, ribH (LMI_3033).
(7) 6,7-Dimethyl-8-(D-ribityl)lumazine <=> Riboflavin. 2 6,7-Dimethyl-8-(D-ribityl)lumazine <=> Riboflavin + 5-Amino-6-(1-D-ribitylamino)uracil (R00066, EC 2.5.1.9). Catalysed by riboflavin synthase: ribE (LMI_1954).
(8) Riboflavin <=> FMN. ATP + Riboflavin <=> ADP + FMN (R00549, EC 2.7.1.26). Catalysed by riboflavin kinase / FMN adenylyltransferase: ribF (LMI_1201).
(9) FMN <=> FAD. ATP + FMN <=> Diphosphate + FAD (R00161, EC 2.7.7.2). Catalysed by riboflavin kinase / FMN adenylyltransferase: ribF.

## Reaction sequence 10 (genes listed for only part of it)
(1) L-Aspartate <=> 4-Phospho-L-aspartate. ATP + L-Aspartate <=> ADP + 4-Phospho-L-aspartate (R00480, EC 2.7.2.4). Catalysed by aspartate kinase: lysC (LMI_1062); bifunctional diaminopimelate decarboxylase / aspartate kinase: LMI_1048.
(2) 4-Phospho-L-aspartate <=> L-Aspartate 4-semialdehyde. L-Aspartate 4-semialdehyde + Orthophosphate + NADP+ <=> 4-Phospho-L-aspartate + NADPH + H+ (R02291, EC 1.2.1.11). Catalysed by aspartate-semialdehyde dehydrogenase: asd (LMI_2614).
(3) L-Aspartate 4-semialdehyde <=> (2S,4S)-4-Hydroxy-2,3,4,5-tetrahydrodipicolinate. L-Aspartate 4-semialdehyde + Pyruvate <=> (2S,4S)-4-Hydroxy-2,3,4,5-tetrahydrodipicolinate + H2O (R10147, EC 4.3.3.7). Catalysed by 4-hydroxy-tetrahydrodipicolinate synthase: dapA (LMI_1013).
(4) (2S,4S)-4-Hydroxy-2,3,4,5-tetrahydrodipicolinate <=> 2,3,4,5-Tetrahydrodipicolinate. 2,3,4,5-Tetrahydrodipicolinate + NAD+ + H2O <=> (2S,4S)-4-Hydroxy-2,3,4,5-tetrahydrodipicolinate + NADH + H+ (R04198, EC 1.17.1.8). Catalysed by 4-hydroxy-tetrahydrodipicolinate reductase: dapB (LMI_0144). Alternatively: 2,3,4,5-Tetrahydrodipicolinate + NADP+ + H2O <=> (2S,4S)-4-Hydroxy-2,3,4,5-tetrahydrodipicolinate + NADPH + H+ (R04199, EC 1.17.1.8). Catalysed by 4-hydroxy-tetrahydrodipicolinate reductase: dapB.
(5) 2,3,4,5-Tetrahydrodipicolinate <=> LL-2,6-Diaminoheptanedioate. Reaction R07613. No gene is listed for this step.
(6) LL-2,6-Diaminoheptanedioate <=> meso-2,6-Diaminoheptanedioate (R02735, EC 5.1.1.7). Catalysed by diaminopimelate epimerase: dapF (LMI_0486).
(7) meso-2,6-Diaminoheptanedioate <=> L-Lysine. meso-2,6-Diaminoheptanedioate <=> L-Lysine + CO2 (R00451, EC 4.1.1.20). Catalysed by bifunctional diaminopimelate decarboxylase / aspartate kinase: LMI_1048.

## Reaction sequence 11 (genes listed for only part of it)
(1) L-Valine <=> 3-Methyl-2-oxobutanoic acid. L-Valine + 2-Oxoglutarate <=> 3-Methyl-2-oxobutanoic acid + L-Glutamate (R01214, EC 2.6.1.42). Catalysed by branched-chain amino acid aminotransferase: ilvE (LMI_0646).
(2) 3-Methyl-2-oxobutanoic acid <=> 2-Dehydropantoate. 5,10-Methylenetetrahydrofolate + 3-Methyl-2-oxobutanoic acid + H2O <=> Tetrahydrofolate + 2-Dehydropantoate (R01226, EC 2.1.2.11). Catalysed by 3-methyl-2-oxobutanoate hydroxymethyltransferase: panB (LMI_0268).
(3) 2-Dehydropantoate <=> (R)-Pantoate. Reaction R02472. No gene is listed for this step.
(4) New starting compound: L-Aspartate <=> beta-Alanine. L-Aspartate <=> beta-Alanine + CO2 (R00489, EC 4.1.1.11). Catalysed by aspartate 1-decarboxylase: panD (LMI_3014).
(5) (R)-Pantoate + beta-Alanine <=> Pantothenate. ATP + (R)-Pantoate + beta-Alanine <=> AMP + Diphosphate + Pantothenate (R02473, EC 6.3.2.1). Catalysed by pantoate--beta-alanine ligase: panC (LMI_0267).

## Reaction sequence 12 (genes listed for only part of it)
(1) Acetyl-CoA <=> Acetoacetyl-CoA. 2 Acetyl-CoA <=> CoA + Acetoacetyl-CoA (R00238, EC 2.3.1.16, 2.3.1.9). Catalysed by acetyl-CoA C-acetyltransferase: thlA (LMI_0966), LMI_1006, LMI_1446, thlA (LMI_1621); acetyl-CoA acyltransferase: fadA (LMI_1555).
(2) Acetoacetyl-CoA + Acetyl-CoA <=> (S)-3-Hydroxy-3-methylglutaryl-CoA. Reaction R01978. No gene is listed for this step.
(3) (S)-3-Hydroxy-3-methylglutaryl-CoA <=> (R)-Mevalonate. Reaction R02082. No gene is listed for this step.
(4) (R)-Mevalonate <=> (R)-5-Phosphomevalonate. ATP + (R)-Mevalonate <=> ADP + (R)-5-Phosphomevalonate (R02245, EC 2.7.1.36). Catalysed by mevalonate kinase: LMI_2749.
(5) (R)-5-Phosphomevalonate <=> (R)-5-Diphosphomevalonate. Reaction R03245. No gene is listed for this step.
(6) (R)-5-Diphosphomevalonate <=> Isopentenyl diphosphate. ATP + (R)-5-Diphosphomevalonate <=> ADP + Orthophosphate + Isopentenyl diphosphate + CO2 (R01121, EC 4.1.1.33). Catalysed by diphosphomevalonate decarboxylase: LMI_2748.
(7) Isopentenyl diphosphate <=> Dimethylallyl diphosphate (R01123, EC 5.3.3.2). Catalysed by isopentenyl-diphosphate Delta-isomerase: fni (LMI_2740).

## Reaction sequence 13 (genes listed for only part of it)
(1) Ammonia <=> L-Glutamine. ATP + L-Glutamate + Ammonia <=> ADP + Orthophosphate + L-Glutamine (R00253, EC 6.3.1.2). Catalysed by glutamine synthetase: glnA (LMI_1767).
(2) L-Glutamine <=> Carbamoyl phosphate. 2 ATP + L-Glutamine + HCO3- + H2O <=> 2 ADP + Orthophosphate + L-Glutamate + Carbamoyl phosphate (R00575, EC 6.3.5.5). Catalysed by carbamoyl-phosphate synthase large subunit: LMI_0552, carB (LMI_0986); carbamoyl-phosphate synthase small subunit: carA (LMI_0553), carA (LMI_2657).
(3) Carbamoyl phosphate <=> L-Citrulline. Reaction R01398. No gene is listed for this step.
(4) L-Citrulline <=> N-(L-Arginino)succinate. ATP + L-Citrulline + L-Aspartate <=> AMP + Diphosphate + N-(L-Arginino)succinate (R01954, EC 6.3.4.5). Catalysed by argininosuccinate synthase: argG (LMI_0555).
(5) N-(L-Arginino)succinate <=> L-Arginine. N-(L-Arginino)succinate <=> Fumarate + L-Arginine (R01086, EC 4.3.2.1). Catalysed by argininosuccinate lyase: argH (LMI_0554).
(6) L-Arginine <=> CO2 + Ammonia. Reaction R13308. No gene is listed for this step.

## Further reactions
  Cycloartenol <=> 24-Methylidenecycloartanol. Cycloartenol + S-Adenosyl-L-methionine <=> 24-Methylidenecycloartanol + S-Adenosyl-L-homocysteine (R07481, EC 2.1.1.41). Catalysed by sterol 24-C-methyltransferase: LMI_2904.
  5-Dehydroavenasterol <=> Isofucosterol (R07487, EC 1.3.1.21). Catalysed by 7-dehydrocholesterol reductase: DWF (LMI_2237).
  5-Dehydroepisterol <=> 24-Methylenecholesterol (R07492, EC 1.3.1.21). Catalysed by 7-dehydrocholesterol reductase: DWF.
  Zymosterol <=> Fecosterol. S-Adenosyl-L-methionine + Zymosterol <=> S-Adenosyl-L-homocysteine + Fecosterol (R04427, EC 2.1.1.41). Catalysed by sterol 24-C-methyltransferase: LMI_2904.
  3-Oxo-OPC8-CoA <=> OPC6-CoA. OPC6-CoA + Acetyl-CoA <=> CoA + 3-Oxo-OPC8-CoA (R07891, EC 2.3.1.16). Catalysed by acetyl-CoA acyltransferase: fadA.
  3-Oxo-OPC6-CoA <=> OPC4-CoA. OPC4-CoA + Acetyl-CoA <=> CoA + 3-Oxo-OPC6-CoA (R07895, EC 2.3.1.16). Catalysed by acetyl-CoA acyltransferase: fadA.
  3-Oxo-OPC4-CoA <=> (+)-7-Isojasmonic acid CoA. (+)-7-Isojasmonic acid CoA + Acetyl-CoA <=> CoA + 3-Oxo-OPC4-CoA (R07899, EC 2.3.1.16). Catalysed by acetyl-CoA acyltransferase: fadA.
  gamma-Tocopherol <=> alpha-Tocopherol. S-Adenosyl-L-methionine + gamma-Tocopherol <=> S-Adenosyl-L-homocysteine + alpha-Tocopherol (R07236, EC 2.1.1.95). Catalysed by tocopherol O-methyltransferase: LMI_3088.
  delta-Tocopherol <=> beta-Tocopherol. delta-Tocopherol + S-Adenosyl-L-methionine <=> beta-Tocopherol + S-Adenosyl-L-homocysteine (R07504, EC 2.1.1.95). Catalysed by tocopherol O-methyltransferase: LMI_3088.
  gamma-Tocotrienol <=> alpha-Tocotrienol. S-Adenosyl-L-methionine + gamma-Tocotrienol <=> S-Adenosyl-L-homocysteine + alpha-Tocotrienol (R10491, EC 2.1.1.95). Catalysed by tocopherol O-methyltransferase: LMI_3088.
  delta-Tocotrienol <=> beta-Tocotrienol. S-Adenosyl-L-methionine + delta-Tocotrienol <=> S-Adenosyl-L-homocysteine + beta-Tocotrienol (R10492, EC 2.1.1.95). Catalysed by tocopherol O-methyltransferase: LMI_3088.
  (S)-3-Hydroxy-3-methylglutaryl-CoA <=> (R)-Mevalonate. (R)-Mevalonate + CoA + 2 NAD+ <=> (S)-3-Hydroxy-3-methylglutaryl-CoA + 2 NADH + 2 H+ (R02081, EC 1.1.1.88). Catalysed by hydroxymethylglutaryl-CoA reductase: hmgA (LMI_2739).
  trans-Anhydromevalonate 5-phosphate <=> Isopentenyl phosphate. trans-Anhydromevalonate 5-phosphate <=> Isopentenyl phosphate + CO2 (R12895, EC 4.1.1.126). Catalysed by flavin prenyltransferase: LMI_0138.
  Pyruvate <=> (S)-2-Acetolactate. (S)-2-Acetolactate + CO2 <=> 2 Pyruvate (R00226, EC 2.2.1.6). Catalysed by acetolactate synthase I/II/III large subunit: alsS (LMI_2907), ivlB (LMI_3114).
  2-Oxobutanoate <=> (S)-2-Aceto-2-hydroxybutanoate. Pyruvate + 2-Oxobutanoate <=> (S)-2-Aceto-2-hydroxybutanoate + CO2 (R08648, EC 2.2.1.6). Catalysed by acetolactate synthase I/II/III large subunit: alsS, ivlB.
  (S)-3-Methyl-2-oxopentanoic acid <=> L-Isoleucine. L-Isoleucine + 2-Oxoglutarate <=> (S)-3-Methyl-2-oxopentanoic acid + L-Glutamate (R02199, EC 2.6.1.42). Catalysed by branched-chain amino acid aminotransferase: ilvE.
  D-Ribulose 1,5-bisphosphate <=> 2-Phosphoglycolate + 3-Phospho-D-glycerate. D-Ribulose 1,5-bisphosphate + Oxygen <=> 3-Phospho-D-glycerate + 2-Phosphoglycolate (R03140, EC 4.1.1.39). Catalysed by ribulose-bisphosphate carboxylase large chain: LMI_0615.
  2-Phosphoglycolate <=> Glycolate. 2-Phosphoglycolate + H2O <=> Glycolate + Orthophosphate (R01334, EC 3.1.3.18). Catalysed by phosphoglycolate phosphatase: LMI_0336, LMI_2604, LMI_2705.
  Hydrogen peroxide <=> Oxygen. 2 Hydrogen peroxide <=> Oxygen + 2 H2O (R00009, EC 1.11.1.6). Catalysed by catalase: katA (LMI_2265).
  Glycine <=> L-Serine. 5,10-Methylenetetrahydrofolate + Glycine + H2O <=> Tetrahydrofolate + L-Serine (R00945, EC 2.1.2.1). Catalysed by glycine hydroxymethyltransferase: glyA (LMI_2440).
  Hydroxypyruvate <=> D-Glycerate. D-Glycerate + NAD+ <=> Hydroxypyruvate + NADH + H+ (R01388, EC 1.1.1.29). Catalysed by glycerate dehydrogenase: LMI_2683.
  Glycine <=> Ammonia. Glycine + Tetrahydrofolate + NAD+ <=> 5,10-Methylenetetrahydrofolate + Ammonia + CO2 + NADH + H+ (R01221, EC 1.4.1.27). Catalysed by glycine cleavage system P protein (glycine dehydrogenase) subunit 1: gcvPA (LMI_2998); glycine cleavage system P protein (glycine dehydrogenase) subunit 2: gcvPB (LMI_3000); dihydrolipoyl dehydrogenase: lpdA (LMI_1824); glycine cleavage system T protein (aminomethyltransferase): gcvT (LMI_2996); glycine cleavage system H protein: gcvH (LMI_2997).
  Demethylmenaquinol <=> Menaquinol. Demethylmenaquinol + S-Adenosyl-L-methionine <=> Menaquinol + S-Adenosyl-L-homocysteine (R09736, EC 2.1.1.163). Catalysed by demethylmenaquinone methyltransferase / 2-methoxy-6-polyprenyl-1,4-benzoquinol methylase: ubiE.
  D-Fructose 6-phosphate <=> D-Mannose 6-phosphate. D-Mannose 6-phosphate <=> D-Fructose 6-phosphate (R00772, EC 5.3.1.8). Catalysed by mannose-1-phosphate guanylyltransferase / mannose-6-phosphate isomerase: xanB (LMI_2138), manC (LMI_3128).
  D-Mannose 6-phosphate <=> D-Mannose 1-phosphate (R01818, EC 5.4.2.8). Catalysed by phosphomannomutase / phosphoglucomutase: algC (LMI_0645).
  D-Mannose 1-phosphate <=> GDP-mannose. GTP + D-Mannose 1-phosphate <=> Diphosphate + GDP-mannose (R00885, EC 2.7.7.13). Catalysed by mannose-1-phosphate guanylyltransferase / mannose-6-phosphate isomerase: xanB, manC.
  Uroporphyrinogen III <=> Precorrin 2. 2 S-Adenosyl-L-methionine + Uroporphyrinogen III <=> 2 S-Adenosyl-L-homocysteine + Precorrin 2 (R03194, EC 2.1.1.107). Catalysed by uroporphyrin-III C-methyltransferase: LMI_2846.
  Anthraniloyl-CoA <=> 2-Methylquinolin-4-ol. Anthraniloyl-CoA + 2 Malonyl-CoA <=> 2-Methylquinolin-4-ol + 3 CO2 + 3 CoA (R12049, EC 2.3.1.-). Catalysed by acyl carrier protein: LMI_0472, acpP (LMI_1732).
  Indoleglycerol phosphate <=> Indole. Indoleglycerol phosphate <=> Indole + D-Glyceraldehyde 3-phosphate (R02340, EC 4.2.1.20). Catalysed by tryptophan synthase alpha chain: trpA; tryptophan synthase beta chain: trpB.
  L-Methionine <=> S-Adenosyl-L-methionine. Orthophosphate + Diphosphate + S-Adenosyl-L-methionine <=> ATP + L-Methionine + H2O (R00177, EC 2.5.1.6). Catalysed by S-adenosylmethionine synthetase: metK (LMI_2656).
  Chorismate <=> Prephenate (R01715, EC 5.4.99.5). Catalysed by chorismate mutase / prephenate dehydratase: pheA (LMI_1023).
  Prephenate <=> Phenylpyruvate. Prephenate <=> Phenylpyruvate + H2O + CO2 (R01373, EC 4.2.1.51). Catalysed by chorismate mutase / prephenate dehydratase: pheA.
  Phenylpyruvate <=> L-Phenylalanine. L-Phenylalanine + 2-Oxoglutarate <=> Phenylpyruvate + L-Glutamate (R00694, EC 2.6.1.1, 2.6.1.9). Catalysed by aspartate aminotransferase: aatA (LMI_0039); histidinol-phosphate aminotransferase: hisC.
  L-Arogenate <=> L-Phenylalanine. L-Arogenate <=> L-Phenylalanine + H2O + CO2 (R00691, EC 4.2.1.51). Catalysed by chorismate mutase / prephenate dehydratase: pheA.
  O-Acetyl-L-serine + Hydrogen sulfide <=> L-Cysteine. O-Acetyl-L-serine + Hydrogen sulfide <=> L-Cysteine + Acetate (R00897, EC 2.5.1.47). Catalysed by cysteine synthase: LMI_3045.
  L-Glutamate + L-Cysteine => gamma-L-Glutamyl-L-cysteine. ATP + L-Glutamate + L-Cysteine <=> ADP + Orthophosphate + gamma-L-Glutamyl-L-cysteine (R00894, EC 6.3.2.2). Catalysed by glutamate---cysteine ligase: LMI_2573.
  L-Histidine => Hercynine. L-Histidine + 3 S-Adenosyl-L-methionine + H+ <=> Hercynine + 3 S-Adenosyl-L-homocysteine (R01169, EC 2.1.1.44). Catalysed by L-histidine Nalpha-methyltransferase: LMI_2385.
  trans,trans-Farnesyl diphosphate <=> di-trans,poly-cis-Undecaprenyl diphosphate. trans,trans-Farnesyl diphosphate + 8 Isopentenyl diphosphate <=> di-trans,poly-cis-Undecaprenyl diphosphate + 8 Diphosphate (R06447, EC 2.5.1.31). Catalysed by undecaprenyl diphosphate synthase: uppS (LMI_0838).
  trans,trans-Farnesyl diphosphate <=> all-trans-Octaprenyl diphosphate. trans,trans-Farnesyl diphosphate + 5 Isopentenyl diphosphate <=> all-trans-Octaprenyl diphosphate + 5 Diphosphate (R09248, EC 2.5.1.90). Catalysed by octaprenyl-diphosphate synthase: ispB (LMI_0852).

The pathway described above: Biosynthesis of secondary metabolites - Legionella micdadei
KEGG pathway tmc01110
Class: Pathway map
